AGORA2 Sarcina nov ERR1022421: Phenylalanine metabolism
Organism: Sarcina nov ERR1022421
10 reactions and 25 genes.

- D-Erythrose 4-phosphate + H2O + Phosphoenolpyruvate => 2-Dehydro-3-deoxy-D-arabino-heptonate 7-phosphate + phosphate in the cytosol. 3-deoxy-D-arabino-heptulosonate 7-phosphate synthetase (EC 4.1.2.15), encoded by unknown genes and (ERR1022421.contigs.RAST.CDS.5193 or ERR1022421.contigs.RAST.CDS.5185 or ERR1022421.contigs.RAST.CDS.1773 or ERR1022421.contigs.RAST.CDS.454).
- 2-Dehydro-3-deoxy-D-arabino-heptonate 7-phosphate => 3-Dehydroquinate + phosphate in the cytosol. 3-dehydroquinate synthase (EC 4.2.3.4), encoded by ERR1022421.contigs.RAST.CDS.5192 or ERR1022421.contigs.RAST.CDS.455.
- 3-Dehydroquinate => 3-Dehydroshikimate + H2O in the cytosol. 3-dehydroquinate dehydratase, irreversible (EC 4.2.1.10), encoded by ERR1022421.contigs.RAST.CDS.5186 or ERR1022421.contigs.RAST.CDS.460.
- 3-Dehydroshikimate + H+ + NADPH <=> NADP+ + Shikimate in the cytosol. shikimate dehydrogenase (EC 1.1.1.25), encoded by ERR1022421.contigs.RAST.CDS.5188 or ERR1022421.contigs.RAST.CDS.461 or ERR1022421.contigs.RAST.CDS.4030.
- ATP + Shikimate => ADP + H+ + Shikimate 5-phosphate in the cytosol. shikimate kinase (EC 2.7.1.71), encoded by ERR1022421.contigs.RAST.CDS.459 or ERR1022421.contigs.RAST.CDS.5187 or ERR1022421.contigs.RAST.CDS.2476.
- Phosphoenolpyruvate + Shikimate 5-phosphate <=> 5-O-(1-Carboxyvinyl)-3-phosphoshikimate + phosphate in the cytosol. 3-phosphoshikimate 1-carboxyvinyltransferase (EC 2.5.1.19), encoded by ERR1022421.contigs.RAST.CDS.456 or ERR1022421.contigs.RAST.CDS.5191.
- 5-O-(1-Carboxyvinyl)-3-phosphoshikimate => chorismate + phosphate in the cytosol. chorismate synthase (EC 4.2.3.5), encoded by ERR1022421.contigs.RAST.CDS.5190 or ERR1022421.contigs.RAST.CDS.457.
- L-Arogenate + Oxaloacetate <=> L-aspartate + Prephenate in the cytosol. L-arogenate:2-oxoglutarate aminotransferase (EC 2.6.1.57), encoded by (ERR1022421.contigs.RAST.CDS.2011 or ERR1022421.contigs.RAST.CDS.2136) or ERR1022421.contigs.RAST.CDS.4760.
- H+ + Prephenate => CO2 + H2O + keto-phenylpyruvate in the cytosol. prephenate dehydratase (EC 4.2.1.51), encoded by ERR1022421.contigs.RAST.CDS.458 or ERR1022421.contigs.RAST.CDS.5189.
- 2-Oxoglutarate + L-phenylalanine <=> L-glutamate + keto-phenylpyruvate in the cytosol. Phenylalanine Transaminase (EC 2.6.1.1, 2.6.1.42, 2.6.1.5, 2.6.1.57, 2.6.1.58, 2.6.1.9), encoded by (ERR1022421.contigs.RAST.CDS.2011 or ERR1022421.contigs.RAST.CDS.2136) or ((ERR1022421.contigs.RAST.CDS.4760 or ERR1022421.contigs.RAST.CDS.4444 or ERR1022421.contigs.RAST.CDS.38) and ERR1022421.contigs.RAST.CDS.4760).